C4GEM_v3 (hageman/DigiGEM): Diterpenoid biosynthesis
Organism: an organism or community that the file does not name
20 reactions.

- Geranylgeranyl diphosphate => ent-Copalyl diphosphate in the cytosol. copalyl diphosphate synthase / CPS / ent-kaurene synthetase A (GA1) (EC 5.5.1.13), no gene assigned.
- ent-Copalyl diphosphate => Pyrophosphate + ent-Kaurene in the cytosol. ent-kaurene synthase / ent-kaurene synthetase B (KS) (GA2) (EC 4.2.3.19), no gene assigned.
- H+ + NADPH + Oxygen + ent-Kaurene => H2O + Kaur-16-en-18-ol + NADP+ in the cytosol. cytochrome P450 ent-kaurene oxidase (GA3) (EC 1.14.13.78), no gene assigned.
- H+ + Kaur-16-en-18-ol + NADPH + Oxygen => 2 H2O + Kaur-16-en-18-al + NADP+ in the cytosol. cytochrome P450 ent-kaurene oxidase (GA3) (EC 1.14.13.78), no gene assigned.
- Kaur-16-en-18-al + NADPH + Oxygen => H2O + Kaur-16-en-18-oic acid + NADP+ in the cytosol. cytochrome P450 ent-kaurene oxidase (GA3) (EC 1.14.13.78), no gene assigned.
- H+ + Kaur-16-en-18-oic acid + NADPH + Oxygen => H2O + NADP+ + ent-7alpha-Hydroxykaur-16-en-19-oic acid in the cytosol. ent-kaurenoic acid hydroxylase, putative / cytochrome P450, putative (EC 1.14.13.79), no gene assigned.
- H+ + NADPH + Oxygen + ent-7alpha-Hydroxykaur-16-en-19-oic acid => Gibberellin A12 aldehyde + 2 H2O + NADP+ in the cytosol. ent-kaurenoic acid hydroxylase, putative / cytochrome P450, putative (EC 1.14.13.79), no gene assigned.
- Gibberellin A12 aldehyde + NADPH + Oxygen => Gibberellin A12 + H2O + NADP+ in the cytosol. ent-kaurenoic acid hydroxylase, putative / cytochrome P450, putative (EC 1.14.13.79), no gene assigned.
- 2-Oxoglutarate + Gibberellin A12 + Oxygen => CO2 + Gibberellin A15 open lactone + Succinate in the cytosol. gibberellin 20-oxidase (EC 1.14.11.12), no gene assigned.
- 2-Oxoglutarate + Gibberellin A15 open lactone + Oxygen => CO2 + Gibberellin A24 + H2O + Succinate in the cytosol. gibberellin 20-oxidase (EC 1.14.11.12), no gene assigned.
- Gibberellin A24 => CO2 + Gibberellin A9 in the cytosol. gibberellin 20-oxidase (EC 1.14.11.12), no gene assigned.
- 2-Oxoglutarate + Gibberellin A9 + Oxygen => CO2 + Gibberellin A4 + Succinate in the cytosol. gibberellin 3-beta-dioxygenase / gibberellin 3 beta-hydroxylase (GA4) (EC 1.14.11.15), no gene assigned.
- 2-Oxoglutarate + Gibberellin A4 + Oxygen => CO2 + Gibberellin A34 + Succinate in the cytosol. gibberellin 2-oxidase / GA2-oxidase (GA2OX2) (EC 1.14.11.13), no gene assigned.
- 2-Oxoglutarate + Gibberellin A9 + Oxygen => CO2 + Gibberellin A51 + Succinate in the cytosol. gibberellin 2-oxidase / GA2-oxidase (GA2OX2) (EC 1.14.11.13), no gene assigned.
- H+ + NADPH + Oxygen + ent-7alpha-Hydroxykaur-16-en-19-oic acid => 6beta,7beta-Dihydroxykaurenoic acid + H2O + NADP+ in the cytosol. ent-kaurenoic acid hydroxylase, putative / cytochrome P450, putative (EC 1.14.13.79), no gene assigned.
- 2-Oxoglutarate + Gibberellin A1 + Oxygen => 2beta-Hydroxygibberellin 1 + CO2 + Succinate in the cytosol. gibberellin 2-oxidase / GA2-oxidase (GA2OX2) (EC 1.14.11.13), no gene assigned.
- 2-Oxoglutarate + Gibberellin A53 + Oxygen => CO2 + Gibberellin A44 diacid + Succinate in the cytosol. gibberellin 20-oxidase (EC 1.14.11.12), no gene assigned.
- 2-Oxoglutarate + Gibberellin A44 diacid + Oxygen => CO2 + Gibberellin A19 + H2O + Succinate in the cytosol. gibberellin 20-oxidase (EC 1.14.11.12), no gene assigned.
- Gibberellin A19 => CO2 + Gibberellin A20 in the cytosol. gibberellin 20-oxidase (EC 1.14.11.12), no gene assigned.
- 2-Oxoglutarate + Gibberellin A20 + Oxygen => CO2 + Gibberellin A29 + Succinate in the cytosol. gibberellin 2-oxidase / GA2-oxidase (GA2OX2) (EC 1.14.11.13), no gene assigned.